Pathway: Homologous recombination - Neorhizobium sp. NCHU2750
KEGG pathway nen03440
Organism: Neorhizobium sp. NCHU2750 (Prokaryotes > Bacteria > Alphaproteobacteria > Neorhizobium)
Genes are placed on KEGG's reference pathway by orthology. The organism may not use every step.
Class: Genetic Information Processing > Replication and repair

Genes
recJ (NCHU2750_15630): single-stranded DNA exonuclease [K07462; EC 3.1.-.-]
ssb (NCHU2750_17620): single-stranded DNA-binding protein [K03111]
recF (NCHU2750_38960): DNA replication and repair protein [K03629]
recO (NCHU2750_09270): DNA recombination protein [K03584]
recR (NCHU2750_38800): recombination protein [K06187]
recA (NCHU2750_17510): recombination protein [K03553]
polA (NCHU2750_39120): DNA polymerase I [K02335; EC 2.7.7.7]
ruvA (NCHU2750_26920): holliday junction DNA helicase [K03550]
ruvB (NCHU2750_26890): holliday junction DNA helicase [K03551; EC 5.6.2.4]
ruvC (NCHU2750_26950): holliday junction resolvase [K01159; EC 3.1.21.10]
recG (NCHU2750_18760): ATP-dependent DNA helicase [K03655; EC 5.6.2.4]
dnaE (NCHU2750_12950): DNA polymerase III alpha subunit [K02337; EC 2.7.7.7]
dnaN (NCHU2750_40830): DNA polymerase III beta subunit [K02338; EC 2.7.7.7]
dnaX (NCHU2750_38840): DNA polymerase III tau subunit [K02343; EC 2.7.7.7]
holA (NCHU2750_37140): DNA polymerase III delta subunit [K02340; EC 2.7.7.7]
holB (NCHU2750_17810): DNA polymerase III delta prime subunit [K02341; EC 2.7.7.7]
NCHU2750_37280: DNA polymerase III subunit epsilon [K02342; EC 2.7.7.7]
NCHU2750_21160: DNA polymerase III subunit epsilon [K02342; EC 2.7.7.7]
NCHU2750_53770: DNA polymerase III subunit epsilon [K02342; EC 2.7.7.7]
holC (NCHU2750_10280): DNA polymerase III chi subunit [K02339; EC 2.7.7.7]
priA (NCHU2750_34100): primosomal protein N'' [K04066; EC 5.6.2.4]
